AGORA2 Staphylococcus aureus M0334: Cell wall biosynthesis
Organism: Staphylococcus aureus M0334
74 reactions and 33 genes.

1. CDP-glycerol polyglycerophosphate glycerophosphotransferase
   N-Acetyl-beta-D-mannosaminyl-1,4-N-acetyl-D- glucosaminyldiphosphoundecaprenol + 45 CDPglycerol <=> 45 CMP + 45 H+ + Prenol-45n teichoic acid  (cytosol)
   Genes: unknown gene and UGS_RS11205

2. D-alanine-polyphosphoribitol ligase
   45 D-alanine + 45 ATP + Prenol-45n teichoic acid => 45 AMP + 45 H2O + 45 Diphosphate + Prenol-45n teichoic acid-alanine substituted  (cytosol)
   Genes: UGS_RS12570 and UGS_RS12575 and UGS_RS12560 and UGS_RS12565

3. Teichoic acid D-alanine substituted export
   Peptidoglycan polymer (n-1 subunits) + Prenol-45n teichoic acid-alanine substituted <=> glycerol teichoic acid (n=45), linked, D-ala substituted + Undecaprenyl phosphate  (cytosol)
   Genes: (UGS_RS11200 or UGS_RS17570) and (UGS_RS11195 or UGS_RS17575)

4. UDP-N-acetylglucosamine:undecaprenylphosphate N-acetylglucosamine -1-phosphate transferase, EC 2.7.8.33
   UDP-N-acetyl-alpha-D-glucosamine(2-) + Undecaprenyl phosphate => UMP + Undecaprenyl diphospho N-acetyl-glucosamine  (cytosol)
   Genes: UGS_RS11735

5. Minor teichoic acid synthesis (n=30)
   H2O + 30 UDP-N-acetyl-D-galactosamine(2-) + 30 UDPglucose <=> minor teichoic acid (acetylgalactosamine glucose phosphate, n=30) + 30 UDP + 30 UMP  (cytosol)

6. teichuronic acid n=45 unlinked GalNAc-GlcA repeated
   45 UDP-N-acetyl-D-galactosamine(2-) + 45 UDP-D-glucuronate <=> 45 H+ + teichuronic acid (GlcA + GalNac, 45 repeating unit) + 45 UDP + 45 UMP  (cytosol)
   Genes: unknown genes and UGS_RS08620 and unknown genes

7. phospho-N-acetylmuramoyl-pentapeptide-transferase (gamma-glutamate), EC 2.7.8.13
   UDP-N-acetylmuramoyl-L-alanyl-gamma-D-glutamyl-L-lysyl-D-alanyl-D-alanine + Undecaprenyl phosphate => Undecaprenyl-diphospho-N-acetylmuramoyl-L-alanyl-gamma-D-glutamyl-L-lysyl-D-alanyl-D-alanine + UMP  (cytosol)
   Genes: UGS_RS13790

8. UDP-N-acetylglucosamine-N-acetylmuramyl-(pentapeptide)pyrophosphoryl-undecaprenol N-acetylglucosamine transferase, EC 2.4.1.227
   Undecaprenyl-diphospho-N-acetylmuramoyl-L-alanyl-gamma-D-glutamyl-L-lysyl-D-alanyl-D-alanine + UDP-N-acetyl-alpha-D-glucosamine(2-) => H+ + Undecaprenyl-diphospho-N-acetylmuramoyl-(N-acetylglucosamine)-L-alanyl-gamma-D-glutamyl-L-lysyl-D-alanyl-D-alanine + UDP  (cytosol)
   Genes: UGS_RS14960

9. glutamine synthetase (uaaGgla), EC 6.3.1.2
   ATP + Ammonium + Undecaprenyl-diphospho-N-acetylmuramoyl-(N-acetylglucosamine)-L-alanyl-gamma-D-glutamyl-L-lysyl-D-alanyl-D-alanine => ADP + H+ + phosphate + Undecaprenyl-diphospho-N-acetylmuramoyl-(N-acetylglucosamine)-L-alanyl-D-isoglutaminyl-L-lysyl-D-alanyl-D-alanine  (cytosol)
   Genes: UGS_RS14420

10. phospho-N-acetylmuramoyl-pentapeptide-transferase (meso-2,6-diaminopimelate), EC 2.7.8.13
   Undecaprenyl phosphate + UDP-N-acetylmuramoyl-L-alanyl-D-glutamyl-meso-2,6-diaminopimeloyl-D-alanyl-D-alanine => Undecaprenyl-diphospho-N-acetylmuramoyl-L-alanyl-D-glutamyl-meso-2,6-diaminopimeloyl-D-alanyl-D-alanine + UMP  (cytosol)
   Genes: UGS_RS13790

11. UDP-N-acetylglucosamine-N-acetylmuramyl-(pentapeptide)pyrophosphoryl-undecaprenol N-acetylglucosamine transferase, EC 2.4.1.227
   UDP-N-acetyl-alpha-D-glucosamine(2-) + Undecaprenyl-diphospho-N-acetylmuramoyl-L-alanyl-D-glutamyl-meso-2,6-diaminopimeloyl-D-alanyl-D-alanine => H+ + Undecaprenyl-diphospho-N-acetylmuramoyl-(N-acetylglucosamine)-L-ala-D-glu-meso-2,6-diaminopimeloyl-D-ala-D-ala + UDP  (cytosol)
   Genes: UGS_RS14960

12. glutamine synthetase (uaagmda), EC 6.3.1.2
   ATP + Ammonium + Undecaprenyl-diphospho-N-acetylmuramoyl-(N-acetylglucosamine)-L-ala-D-glu-meso-2,6-diaminopimeloyl-D-ala-D-ala => ADP + H+ + phosphate + Undecaprenyl-diphospho-N-acetylmuramoyl-(N-acetylglucosamine)-L-alanyl-D-glutaminyl-meso-2,6-diaminopimeloyl-D-alanyl-D-alanine  (cytosol)
   Genes: UGS_RS14420

13. Peptidoglycan subunit synthesis
   Peptidoglycan polymer (n-1 subunits) + H+ + Undecaprenyl-diphospho-N-acetylmuramoyl-(N-acetylglucosamine)-L-ala-D-glu-meso-2,6-diaminopimeloyl-D-ala-D-ala => Peptidoglycan polymer (n subunits) + CO2 + Undecaprenyl diphosphate  (cytosol)
   Genes: UGS_RS15110 or UGS_RS16735

14. undecaprenyl-diphosphatase, EC 3.6.1.27
   H2O + Undecaprenyl diphosphate => H+ + phosphate + Undecaprenyl phosphate  (cytosol)
   Genes: UGS_RS17930 or UGS_RS11420

15. Teichoic acid glucose substituted export
   Peptidoglycan polymer (n-1 subunits) + Prenol-45n teichoic acid-glucose substituted <=> glycerol teichoic acid (n=45), linked, glucose substituted + Undecaprenyl phosphate  (cytosol)
   Genes: (UGS_RS11200 or UGS_RS17570) and (UGS_RS11195 or UGS_RS17575)

16. Teichoic acid unsubstituted export
   Peptidoglycan polymer (n-1 subunits) + Prenol-45n teichoic acid <=> glycerol teichoic acid (n=45), linked, unsubstituted + Undecaprenyl phosphate  (cytosol)
   Genes: (UGS_RS17570 or UGS_RS11200) and (UGS_RS17575 or UGS_RS11195)

17. Polyglycerol-phosphate alpha-glucosyltransferase
   Prenol-45n teichoic acid + 45 UDPglucose <=> 45 H+ + Prenol-45n teichoic acid-glucose substituted + 45 UDP  (cytosol)
   Genes: UGS_RS18550 or UGS_RS10850 or UGS_RS10845

18. glucosamine-1-phosphate N-acetyltransferase, EC 2.3.1.157
   Acetyl-CoA + D-Glucosamine 1-phosphate => N-Acetyl-D-glucosamine 1-phosphate + CoA + H+  (cytosol)
   Genes: 1158522.3.1231_5_4.peg

19. glutamine synthetase (uaaAgld), EC 6.3.1.2
   ATP + Ammonium + Undecaprenyl-diphospho-N-acetylmuramoyl-(N-acetylglucosamine)-L-alanyl-D-glutamyl-L-lysyl-D-alanyl-D-alanine => ADP + H+ + phosphate + Undecaprenyl-diphospho-N-acetylmuramoyl-(N-acetylglucosamine)-L-alanyl-D-glutaminyl-L-lysyl-D-alanyl-D-alanine  (cytosol)
   Genes: UGS_RS14420

20. Hexadecanoyl(palmitoyl)-glycerol-3-phosphate O-acyltransferase
   Glycerol 3-phosphate + fa6coa,Iso-C16:0 CoA Isohexadecanoyl-CoA <=> 1-hexadecanoyl-sn-glycerol 3-phosphate + CoA  (cytosol)
   Genes: UGS_RS14020 and UGS_RS14645

21. isoheptadecanoyl-UDP-glucosyltransferase (monoglucosyl)
   1,2-Diisoheptadecanoyl-sn-glycerol + UDPglucose <=> H+ + Monoglucosyl-1,2 diisoheptadecanoylglycerol + UDP  (cytosol)
   Genes: UGS_RS12975

22. isoheptadecanoyl-UDP-glucosyltransferase (diglucosyl)
   Monoglucosyl-1,2 diisoheptadecanoylglycerol + UDPglucose <=> Diglucosyl-1,2 diisoheptadecanoylglycerol + H+ + UDP  (cytosol)
   Genes: UGS_RS12975

23. isoheptadecanoyl-lipoteichoic acid synthesis (n=24), linked, unsubstituted, EC 2.7.8.12
   24 CDPglycerol + Diglucosyl-1,2 diisoheptadecanoylglycerol <=> 24 CMP + 24 H+ + Isoheptadecanoyllipoteichoic acid (n=24), linked, unsubstituted  (cytosol)

24. Isoheptadecanoyl-lipoteichoic acid synthesis n=24 linked glucose substituted
   Isoheptadecanoyllipoteichoic acid (n=24), linked, unsubstituted + 24 UDPglucose <=> 24 H+ + Isoheptadecanoyllipoteichoic acid (n=24), linked, glucose substituted + 24 UDP  (cytosol)
   Genes: UGS_RS18550 or UGS_RS10850 or UGS_RS10845

25. Isoheptadecanoyl-lipoteichoic acid synthesis n=24 unlinked D-alanine substituted
   24 D-alanine + 24 ATP + Isoheptadecanoyllipoteichoic acid (n=24), linked, unsubstituted => 24 AMP + 24 H2O + Isoheptadecanoyllipoteichoic acid (n=24), linked, D-alanine substituted + 24 Diphosphate  (cytosol)
   Genes: UGS_RS12575

26. isoheptadecanoyl-lipoteichoic acid synthesis (n=24), linked, N-acetylglucosamine substituted, EC 2.7.8.-
   Isoheptadecanoyllipoteichoic acid (n=24), linked, unsubstituted + 24 UDP-N-acetyl-alpha-D-glucosamine(2-) <=> 24 H+ + Isoheptadecanoyllipoteichoic acid (n=24), linked, N-acetyl-D-glucosamine + 24 UDP  (cytosol)
   Genes: UGS_RS11735

27. isopentadecanoyl-UDP-glucosyltransferase (monoglucosyl)
   1,2-Diisopentadecanoyl-sn-glycerol + UDPglucose <=> H+ + Monoglucosyl-1,2 diisopentadecanoylglycerol + UDP  (cytosol)
   Genes: UGS_RS12975

28. isopentadecanoyl-UDP-glucosyltransferase (diglucosyl)
   Monoglucosyl-1,2 diisopentadecanoylglycerol + UDPglucose <=> Diglucosyl-1,2 diisopentadecanoylglycerol + H+ + UDP  (cytosol)
   Genes: UGS_RS12975

29. isotetradecanoyl-UDP-glucosyltransferase (monoglucosyl)
   1,2-Diisotetradecanoyl-sn-glycerol + UDPglucose <=> H+ + Monoglucosyl-1,2 diisotetradecanoylglycerol + UDP  (cytosol)
   Genes: UGS_RS12975

30. isotetradecanoyl-UDP-glucosyltransferase (diglucosyl)
   Monoglucosyl-1,2 diisotetradecanoylglycerol + UDPglucose <=> Diglucosyl-1,2 diisotetradecanoylglycerol + H+ + UDP  (cytosol)
   Genes: UGS_RS12975

31. isohexadecanoyl-UDP-glucosyltransferase (monoglucosyl)
   1,2-Diisohexadecanoyl-sn-glycerol + UDPglucose <=> H+ + Monoglucosyl-1,2 diisohexadecanoylglycerol + UDP  (cytosol)
   Genes: UGS_RS12975

32. isohexadecanoyl-UDP-glucosyltransferase (diglucosyl)
   Monoglucosyl-1,2 diisohexadecanoylglycerol + UDPglucose <=> Diglucosyl-1,2 diisohexadecanoylglycerol + H+ + UDP  (cytosol)
   Genes: UGS_RS12975

33. Myristoyl-UDP-glucosyltransferase monoglucosyl
   1,2-Diacyl-sn-glycerol (ditetradecanoyl, n-C14:0) + UDPglucose <=> H+ + Monoglucosyl-1,2 dimyristoylglycerol + UDP  (cytosol)
   Genes: UGS_RS12975

34. Myristoyl-UDP-glucosyltransferase diglucosyl
   Monoglucosyl-1,2 dimyristoylglycerol + UDPglucose <=> Diglucosyl-1,2 dimyristoylglycerol + H+ + UDP  (cytosol)
   Genes: UGS_RS12975

35. phosphoglucosamine mutase, EC 5.4.2.10
   D-Glucosamine 1-phosphate <=> D-Glucosamine 6-phosphate  (cytosol)
   Genes: 1158522.3.229_3.peg or 1158522.3.553_3.peg

36. Palmitoyl-UDP-glucosyltransferase monoglucosyl
   1,2-Diacyl-sn-glycerol (dihexadecanoyl, n-C16:0) + UDPglucose <=> H+ + Monoglucosyl-1,2 dipalmitoylglycerol + UDP  (cytosol)
   Genes: UGS_RS12975

37. Palmitoyl-UDP-glucosyltransferase diglucosyl
   Monoglucosyl-1,2 dipalmitoylglycerol + UDPglucose <=> Diglucosyl-1,2 dipalmitoylglycerol + H+ + UDP  (cytosol)
   Genes: UGS_RS12975

38. Stearoyl-glycerol-3-phosphate O-acyltransferase
   Glycerol 3-phosphate + Stearoyl-CoA (n-C18:0CoA) => 1-octadecanoyl-sn-glycerol 3-phosphate + CoA  (cytosol)
   Genes: UGS_RS14020 and UGS_RS14645

39. Stearoyl-UDP-glucosyltransferase monoglucosyl
   1,2-Diacyl-sn-glycerol (dioctadecanoyl, n-C18:0) + UDPglucose => H+ + Monoglucosyl-1,2 distearoylglycerol + UDP  (cytosol)
   Genes: UGS_RS12975

40. Stearoyl-UDP-glucosyltransferase diglucosyl
   Monoglucosyl-1,2 distearoylglycerol + UDPglucose => Diglucosyl-1,2 distearoylglycerol + H+ + UDP  (cytosol)
   Genes: UGS_RS12975

41. stearoyl-lipoteichoic acid synthesis (n=24), linked, unsubstituted, EC 2.7.8.12
   24 CDPglycerol + Diglucosyl-1,2 distearoylglycerol <=> 24 CMP + 24 H+ + Stearoyllipoteichoic acid (n=24), linked, unsubstituted  (cytosol)

42. Stearoyl-lipoteichoic acsd synthesis n=24 linked glucose substituted
   Stearoyllipoteichoic acid (n=24), linked, unsubstituted + 24 UDPglucose <=> 24 H+ + Stearoyllipoteichoic acid (n=24), linked, glucose substituted + 24 UDP  (cytosol)
   Genes: UGS_RS18550 or UGS_RS10850 or UGS_RS10845

43. Stearoyl-lipoteichoic acid synthesis n=24 unlinked D-alanine substituted
   24 D-alanine + 24 ATP + Stearoyllipoteichoic acid (n=24), linked, unsubstituted => 24 AMP + 24 H2O + 24 Diphosphate + Stearoyllipoteichoic acid (n=24), linked, D-alanine substituted  (cytosol)
   Genes: UGS_RS12575

44. stearoyl-lipoteichoic acid synthesis (n=24), linked, N-acetylglucosamine substituted, EC 2.7.8.-
   Stearoyllipoteichoic acid (n=24), linked, unsubstituted + 24 UDP-N-acetyl-alpha-D-glucosamine(2-) <=> 24 H+ + Stearoyllipoteichoic acid (n=24), linked, N-acetyl-D-glucosamine + 24 UDP  (cytosol)
   Genes: UGS_RS11735

45. Tetradecanoyl-CoA(myristoyl)-glycerol-3-phosphate O-acyltransferase
   Glycerol 3-phosphate + Tetradecanoyl-CoA (n-C14:0CoA) <=> 1-tetradecanoyl-sn-glycerol 3-phosphate + CoA  (cytosol)
   Genes: UGS_RS14645 and UGS_RS14020

46. anteisoheptadecanoyl-lipoteichoic acid synthesis (n=24), linked, unsubstituted, EC 2.7.8.12
   24 CDPglycerol + Diglucosyl-1,2 dianteisoheptadecanoylglycerol <=> Anteisoheptadecanoyllipoteichoic acid (n=24), linked, unsubstituted + 24 CMP + 24 H+  (cytosol)

47. Anteisoheptadecanoyl-lipoteichoic acid synthesis n=24 linked glucose substituted
   Anteisoheptadecanoyllipoteichoic acid (n=24), linked, unsubstituted + 24 UDPglucose <=> Anteisoheptadecanoyllipoteichoic acid (n=24), linked, glucose substituted + 24 H+ + 24 UDP  (cytosol)
   Genes: UGS_RS10850 or UGS_RS18550 or UGS_RS10845

48. Anteisoheptadecanoyl-lipoteichoic acid synthesis n=24 unlinked D-alanine substituted
   Anteisoheptadecanoyllipoteichoic acid (n=24), linked, unsubstituted + 24 D-alanine + 24 ATP => Anteisoheptadecanoyllipoteichoic acid (n=24), linked, D-alanine substituted + 24 AMP + 24 H2O + 24 Diphosphate  (cytosol)
   Genes: UGS_RS12575

49. anteisoheptadecanoyl-lipoteichoic acid synthesis (n=24), linked, N-acetylglucosamine substituted, EC 2.7.8.-
   Anteisoheptadecanoyllipoteichoic acid (n=24), linked, unsubstituted + 24 UDP-N-acetyl-alpha-D-glucosamine(2-) <=> Anteisoheptadecanoyllipoteichoic acid (n=24), linked, N-acetyl-D-glucosamine + 24 H+ + 24 UDP  (cytosol)
   Genes: UGS_RS11735

50. Myristoyl-lipoteichoic acid synthesis n=24 linked glucose substituted
   Myristoyllipoteichoic acid (n=24), linked, unsubstituted + 24 UDPglucose <=> 24 H+ + Myristoyllipoteichoic acid (n=24), linked, glucose substituted + 24 UDP  (cytosol)
   Genes: UGS_RS10845 or UGS_RS10850 or UGS_RS18550

51. Palmitoyl-lipoteichoic acid synthesis n=24 linked glucose substituted
   Palmitoyllipoteichoic acid (n=24), linked, unsubstituted + 24 UDPglucose <=> 24 H+ + Palmitoyllipoteichoic acid (n=24), linked, glucose substituted + 24 UDP  (cytosol)
   Genes: UGS_RS10850 or UGS_RS18550 or UGS_RS10845

52. Anteisopentadecanoyl-lipoteichoic acid synthesis n=24 linked glucose substituted
   Anteisopentadecanoyllipoteichoic acid (n=24), linked, unsubstituted + 24 UDPglucose <=> Anteisopentadecanoyllipoteichoic acid (n=24), linked, glucose substituted + 24 H+ + 24 UDP  (cytosol)
   Genes: UGS_RS18550 or UGS_RS10850 or UGS_RS10845

53. Isotetradecanoyl-lipoteichoic acid synthesis n=24 linked glucose substituted
   Isotetradecanoyllipoteichoic acid (n=24), linked, unsubstituted + 24 UDPglucose <=> 24 H+ + Isotetradecanoyllipoteichoic acid (n=24), linked, glucose substituted + 24 UDP  (cytosol)
   Genes: UGS_RS10845 or UGS_RS18550 or UGS_RS10850

54. Isopentadecanoyl-lipoteichoic acid synthesis n=24 linked glucose substituted
   Isopentadecanoyllipoteichoic acid (n=24), linked, unsubstituted + 24 UDPglucose <=> 24 H+ + Isopentadecanoyllipoteichoic acid (n=24), linked, glucose substituted + 24 UDP  (cytosol)
   Genes: UGS_RS18550 or UGS_RS10850 or UGS_RS10845

55. Isohexadecanoyl-lipoteichoic acid synthesis n=24 linked glucose substituted
   Isohexadecanoyllipoteichoic acid (n=24), linked, unsubstituted + 24 UDPglucose <=> 24 H+ + Isohexadecanoyllipoteichoic acid (n=24), linked, glucose substituted + 24 UDP  (cytosol)
   Genes: UGS_RS10850 or UGS_RS18550 or UGS_RS10845

56. Myristoyl-lipoteichoic acid synthesis n=24 unlinked D-alanine substituted
   24 D-alanine + 24 ATP + Myristoyllipoteichoic acid (n=24), linked, unsubstituted => 24 AMP + 24 H2O + Myristoyllipoteichoic acid (n=24), linked, D-alanine substituted + 24 Diphosphate  (cytosol)
   Genes: UGS_RS12575

57. Palmitoyl-lipoteichoic acid synthesis n=24 unlinked D-alanine substituted
   24 D-alanine + 24 ATP + Palmitoyllipoteichoic acid (n=24), linked, unsubstituted => 24 AMP + 24 H2O + Palmitoyllipoteichoic acid (n=24), linked, D-alanine substituted + 24 Diphosphate  (cytosol)
   Genes: UGS_RS12575

58. Anteisopentadecanoyl-lipoteichoic acid synthesis n=24 unlinked D-alanine substituted
   Anteisopentadecanoyllipoteichoic acid (n=24), linked, unsubstituted + 24 D-alanine + 24 ATP => Anteisopentadecanoyllipoteichoic acid (n=24), linked, D-alanine substituted + 24 AMP + 24 H2O + 24 Diphosphate  (cytosol)
   Genes: UGS_RS12575

59. Isotetradecanoyl-lipoteichoic acid synthesis n=24 unlinked D-alanine substituted
   24 D-alanine + 24 ATP + Isotetradecanoyllipoteichoic acid (n=24), linked, unsubstituted => 24 AMP + 24 H2O + Isotetradecanoyllipoteichoic acid (n=24), linked, D-alanine substituted + 24 Diphosphate  (cytosol)
   Genes: UGS_RS12575

60. Isopentadecanoyl-lipoteichoic acid synthesis n=24 unlinked D-alanine substituted
   24 D-alanine + 24 ATP + Isopentadecanoyllipoteichoic acid (n=24), linked, unsubstituted => 24 AMP + 24 H2O + Isopentadecanoyllipoteichoic acid (n=24), linked, D-alanine substituted + 24 Diphosphate  (cytosol)
   Genes: UGS_RS12575

61. Isohexadecanoyl-lipoteichoic acid synthesis n=24 unlinked D-alanine substituted
   24 D-alanine + 24 ATP + Isohexadecanoyllipoteichoic acid (n=24), linked, unsubstituted => 24 AMP + 24 H2O + Isohexadecanoyllipoteichoic acid (n=24), linked, D-alanine substituted + 24 Diphosphate  (cytosol)
   Genes: UGS_RS12575

62. myristoyl-lipoteichoic acid synthesis (n=24), linked, N-acetylglucosamine substituted, EC 2.7.8.-
   Myristoyllipoteichoic acid (n=24), linked, unsubstituted + 24 UDP-N-acetyl-alpha-D-glucosamine(2-) <=> 24 H+ + Myristoyllipoteichoic acid (n=24), linked, N-acetyl-D-glucosamine + 24 UDP  (cytosol)
   Genes: UGS_RS11735

63. palmitoyl-lipoteichoic acid synthesis (n=24), linked, N-acetylglucosamine substituted, EC 2.7.8.-
   Palmitoyllipoteichoic acid (n=24), linked, unsubstituted + 24 UDP-N-acetyl-alpha-D-glucosamine(2-) <=> 24 H+ + Palmitoyllipoteichoic acid (n=24), linked, N-acetyl-D-glucosamine + 24 UDP  (cytosol)
   Genes: UGS_RS11735

64. anteisopentadecanoyl-lipoteichoic acid synthesis (n=24), linked, N-acetylglucosamine substituted, EC 2.7.8.-
   Anteisopentadecanoyllipoteichoic acid (n=24), linked, unsubstituted + 24 UDP-N-acetyl-alpha-D-glucosamine(2-) <=> Anteisopentadecanoyllipoteichoic acid (n=24), linked, N-acetyl-D-glucosamine + 24 H+ + 24 UDP  (cytosol)
   Genes: UGS_RS11735

65. isotetradecanoyl-lipoteichoic acid synthesis (n=24), linked, N-acetylglucosamine substituted, EC 2.7.8.-
   Isotetradecanoyllipoteichoic acid (n=24), linked, unsubstituted + 24 UDP-N-acetyl-alpha-D-glucosamine(2-) <=> 24 H+ + Isotetradecanoyllipoteichoic acid (n=24), linked, N-acetyl-D-glucosamine + 24 UDP  (cytosol)
   Genes: UGS_RS11735

66. isopentadecanoyl-lipoteichoic acid synthesis (n=24), linked, N-acetylglucosamine substituted, EC 2.7.8.-
   Isopentadecanoyllipoteichoic acid (n=24), linked, unsubstituted + 24 UDP-N-acetyl-alpha-D-glucosamine(2-) <=> 24 H+ + Isopentadecanoyllipoteichoic acid (n=24), linked, N-acetyl-D-glucosamine + 24 UDP  (cytosol)
   Genes: UGS_RS11735

67. isohexadecanoyl-lipoteichoic acid synthesis (n=24), linked, N-acetylglucosamine substituted, EC 2.7.8.-
   Isohexadecanoyllipoteichoic acid (n=24), linked, unsubstituted + 24 UDP-N-acetyl-alpha-D-glucosamine(2-) <=> 24 H+ + Isohexadecanoyllipoteichoic acid (n=24), linked, N-acetyl-D-glucosamine + 24 UDP  (cytosol)
   Genes: UGS_RS11735

68. UDP-N-acetylenolpyruvoylglucosamine reductase, EC 1.1.1.158
   H+ + NADPH + UDP-N-acetyl-3-O-(1-carboxyvinyl)-D-glucosamine => NADP+ + UDP-N-acetylmuramate  (cytosol)
   Genes: UGS_RS11690

69. UDP-N-acetylmuramoyl-L-alanine synthetase, EC 6.3.2.8
   L-alanine + ATP + UDP-N-acetylmuramate => ADP + H+ + phosphate + UDP-N-acetylmuramoyl-L-alanine  (cytosol)
   Genes: UGS_RS16785

70. UDP-N-acetylmuramoyl-L-alanyl-D-glutamate synthetase, EC 6.3.2.9
   ATP + D-Glutamate + UDP-N-acetylmuramoyl-L-alanine => ADP + H+ + phosphate + UDP-N-acetylmuramoyl-L-alanyl-D-glutamate  (cytosol)
   Genes: UGS_RS13795

71. UDP-N-acetylmuramoyl-L-alanyl-D-glutamyl-meso-2,6-diaminopimelate synthetase, EC 6.3.2.13
   meso-2,6-Diaminoheptanedioate + ATP + UDP-N-acetylmuramoyl-L-alanyl-D-glutamate => ADP + H+ + phosphate + UDP-N-acetylmuramoyl-L-alanyl-D-gamma-glutamyl-meso-2,6-diaminopimelate  (cytosol)

72. UDP-N-acetylmuramoyl-L-alanyl-D-glutamyl-meso-2,6-diaminopimeloyl-D-alanyl-D-alanine synthetase, EC 6.3.2.15
   D-Alanyl-D-alanine + ATP + UDP-N-acetylmuramoyl-L-alanyl-D-gamma-glutamyl-meso-2,6-diaminopimelate => ADP + H+ + phosphate + UDP-N-acetylmuramoyl-L-alanyl-D-glutamyl-meso-2,6-diaminopimeloyl-D-alanyl-D-alanine  (cytosol)

73. Undecaprenyl diphosphate synthase, EC 2.5.1.31
   Farnesyl diphosphate + 8 Isopentenyl diphosphate => 8 Diphosphate + Undecaprenyl diphosphate  (cytosol)
   Genes: UGS_RS14180

74. URFGTT, EC 2.1.1.-
   2-Octaprenyl-6-methoxy-1,4-benzoquinone + S-Adenosyl-L-methionine => 2-Octaprenyl-3-methyl-6-methoxy-1,4-benzoquinone + S-Adenosyl-L-homocysteine + H+  (cytosol)
   Genes: 1158522.3.1024_13.peg or 1158522.3.2216_13.peg

Genes: UGS_RS11735, UGS_RS12570, UGS_RS12575, UGS_RS12560, UGS_RS12565, UGS_RS11205, 1158522.3.1231_5_4.peg, UGS_RS14420, UGS_RS14020, UGS_RS14645, UGS_RS12975, UGS_RS13790, UGS_RS15110, UGS_RS16735, 1158522.3.229_3.peg, 1158522.3.553_3.peg, UGS_RS18550, UGS_RS10850, UGS_RS10845, UGS_RS11200, UGS_RS17570, UGS_RS11195, UGS_RS17575, UGS_RS08620, UGS_RS14960, UGS_RS13795, UGS_RS16785, UGS_RS11690, UGS_RS17930, UGS_RS11420, UGS_RS14180, 1158522.3.1024_13.peg, 1158522.3.2216_13.peg